One subsystem of AGORA2 Bifidobacterium breve MCC 1454, a genome-scale metabolic model of Bifidobacterium breve MCC 1454, version 2.01: 16 reactions and 12 genes.

- L-aspartate + Water + O2 -> Hydrogen peroxide + Ammonium + Oxaloacetate in the cytosol. L-aspartate oxidase (EC 1.4.3.16), encoded by BBM1454_RS07055.
- L-aspartate + Fumarate -> proton + Iminoaspartate + Succinate in the cytosol. L-aspartate oxidase (EC 1.4.3.16), no gene assigned.
- Dihydroxyacetone phosphate + Iminoaspartate -> 2 Water + hydrogenphosphate + quinolinate(2-) in the cytosol. quinolinate synthase (EC 4.1.99.-), encoded by BBM1454_RS07060.
- 2 proton + 5-Phospho-alpha-D-ribose 1-diphosphate + quinolinate(2-) -> Carbon dioxide + Nicotinate D-ribonucleotide + Diphosphate in the cytosol. Nicotinate-Nucleotide Diphosphorylase (Carboxylating) (EC 2.4.2.19), encoded by BBM1454_RS07050.
- ATP + proton + Nicotinate D-ribonucleotide -> Deamino-NAD+ + Diphosphate in the cytosol. Nicotinate-Nucleotide Adenylyltransferase (EC 2.7.7.1, 2.7.7.18), encoded by BBM1454_RS04490.
- ATP + Deamino-NAD+ + Ammonium -> AMP + proton + Nicotinamide adenine dinucleotide + Diphosphate in the cytosol. NAD synthase (nh3) (EC 6.3.1.5, 6.3.5.1), encoded by BBM1454_RS04900.
- ATP + Deamino-NAD+ + L-glutamine + Water -> AMP + L-glutamate + proton + Nicotinamide adenine dinucleotide + Diphosphate in the cytosol. NAD Synthase (Glutamine-Hydrolysing) (EC 6.3.5.1), encoded by BBM1454_RS04900.
- 5,6-Dimethylbenzimidazole + Nicotinate D-ribonucleotide -> N1-(5-Phospho-alpha-D-ribosyl)-5,6-dimethylbenzimidazole + proton + Nicotinate in the cytosol. Nicotinate-nucleotide dimethylbenzimidazole phosphoribosyltransferase (EC 2.4.2.21), no gene assigned.
- proton + Nicotinate + 5-Phospho-alpha-D-ribose 1-diphosphate -> Nicotinate D-ribonucleotide + Diphosphate in the cytosol. NAPRTase (EC 2.4.2.11), encoded by BBM1454_RS07665.
- Water + Nicotinate D-ribonucleotide -> Nicotinate D-ribonucleoside + hydrogenphosphate in the cytosol. Nicotinate D-Ribonucleotide Phosphohydrolase (EC 3.1.3.-, 3.1.3.5), encoded by BBM1454_RS10335.
- L-aspartate + O2 -> Hydrogen peroxide + proton + Iminoaspartate in the cytosol. L-aspartate oxidase (EC 1.4.3.16), encoded by BBM1454_RS07055.
- ATP + Nicotinamide adenine dinucleotide -> ADP + proton + Nicotinamide adenine dinucleotide phosphate in the cytosol. NAD Kinase (EC 2.7.1.23), encoded by BBM1454_RS04430.
- dTTP + Nicotinamide adenine dinucleotide -> dTDP + proton + Nicotinamide adenine dinucleotide phosphate in the cytosol. NAD kinase (dTTP) (EC 2.7.1.23), encoded by BBM1454_RS04430.
- Water + Nicotinamide -> Nicotinate + Ammonium in the cytosol. nicotinamidase (EC 3.5.1.19), encoded by BBM1454_RS05335.
- Nicotinamide adenine dinucleotide + Nicotinamide adenine dinucleotide phosphate - reduced <-> Nicotinamide adenine dinucleotide - reduced + Nicotinamide adenine dinucleotide phosphate in the cytosol. NAD(P) transhydrogenase (B-specific) (EC 1.6.1.1), encoded by (BBM1454_RS05575 or BBM1454_RS05570) or BBM1454_RS05580.
- 2 proton [extracellular space] + Nicotinamide adenine dinucleotide - reduced [cytosol] + Nicotinamide adenine dinucleotide phosphate [cytosol] -> 2 proton [cytosol] + Nicotinamide adenine dinucleotide [cytosol] + Nicotinamide adenine dinucleotide phosphate - reduced [cytosol]. NAD(P) transhydrogenase (EC 1.6.1.1), encoded by (BBM1454_RS05570 or BBM1454_RS05575) and BBM1454_RS05580.

Genes: BBM1454_RS07055, BBM1454_RS04430, BBM1454_RS04900, BBM1454_RS07665, BBM1454_RS05335, BBM1454_RS04490, BBM1454_RS07050, BBM1454_RS10335, BBM1454_RS07060, BBM1454_RS05575, BBM1454_RS05570, BBM1454_RS05580

Subsystem: NAD metabolism